Aminoacyl-tRNA biosynthesis - Francisella tularensis subsp. tularensis WY96-3418
KEGG pathway ftw00970
Organism: Francisella tularensis subsp. tularensis WY96-3418 (Prokaryotes > Bacteria > other Gammaproteobacteria > Francisella)
The steps and any description are KEGG's general ones. This genome's genes are matched to them by orthology.
Class: Genetic Information Processing > Translation

## Reactions
  L-Tyrosine => L-Tyrosyl-tRNA(Tyr). ATP + L-Tyrosine + tRNA(Tyr) <=> AMP + Diphosphate + L-Tyrosyl-tRNA(Tyr) (R02918, EC 6.1.1.1). Catalysed by tyrosyl-tRNA synthetase: tyrS (FTW_1035).
  L-Alanine => L-Alanyl-tRNA. ATP + L-Alanine + tRNA(Ala) <=> AMP + Diphosphate + L-Alanyl-tRNA (R03038, EC 6.1.1.7). Catalysed by alanyl-tRNA synthetase: alaS (FTW_1402).
  L-Arginine => L-Arginyl-tRNA(Arg). ATP + L-Arginine + tRNA(Arg) <=> AMP + Diphosphate + L-Arginyl-tRNA(Arg) (R03646, EC 6.1.1.19). Catalysed by arginyl-tRNA synthetase: argS (FTW_1604).
  L-Asparaginyl-tRNA(Asn) => L-Aspartyl-tRNA(Asn). L-Asparaginyl-tRNA(Asn) + L-Glutamate + Orthophosphate + ADP <=> L-Aspartyl-tRNA(Asn) + L-Glutamine + ATP + H2O (R04212, EC 6.3.5.6). Catalysed by aspartyl-tRNA(Asn)/glutamyl-tRNA(Gln) amidotransferase subunit A: FTW_0094; aspartyl-tRNA(Asn)/glutamyl-tRNA(Gln) amidotransferase subunit B: FTW_0095; aspartyl-tRNA(Asn)/glutamyl-tRNA(Gln) amidotransferase subunit C: gatC (FTW_0093).
  L-Cysteine => L-Cysteinyl-tRNA(Cys). ATP + L-Cysteine + tRNA(Cys) <=> AMP + Diphosphate + L-Cysteinyl-tRNA(Cys) (R03650, EC 6.1.1.16). Catalysed by cysteinyl-tRNA synthetase: cysS (FTW_0301).
  L-Glutamine => Glutaminyl-tRNA. ATP + L-Glutamine + tRNA(Gln) <=> AMP + Diphosphate + Glutaminyl-tRNA (R03652, EC 6.1.1.18). Catalysed by glutaminyl-tRNA synthetase: glnS (FTW_1622).
  Glutaminyl-tRNA => L-Glutamyl-tRNA(Gln). Glutaminyl-tRNA + L-Glutamate + Orthophosphate + ADP <=> L-Glutamyl-tRNA(Gln) + L-Glutamine + ATP + H2O (R03905, EC 6.3.5.7). Catalysed by aspartyl-tRNA(Asn)/glutamyl-tRNA(Gln) amidotransferase subunit A: FTW_0094; aspartyl-tRNA(Asn)/glutamyl-tRNA(Gln) amidotransferase subunit B: FTW_0095; aspartyl-tRNA(Asn)/glutamyl-tRNA(Gln) amidotransferase subunit C: gatC.
  Glycine => Glycyl-tRNA(Gly). ATP + Glycine + tRNA(Gly) <=> AMP + Diphosphate + Glycyl-tRNA(Gly) (R03654, EC 6.1.1.14). Catalysed by glycyl-tRNA synthetase alpha chain: glyQ (FTW_1654); glycyl-tRNA synthetase beta chain: glyS (FTW_0675).
  L-Histidine => L-Histidyl-tRNA(His). ATP + L-Histidine + tRNA(His) <=> AMP + Diphosphate + L-Histidyl-tRNA(His) (R03655, EC 6.1.1.21). Catalysed by histidyl-tRNA synthetase: hisS (FTW_0128).
  L-Isoleucine => L-Isoleucyl-tRNA(Ile). ATP + L-Isoleucine + tRNA(Ile) <=> AMP + Diphosphate + L-Isoleucyl-tRNA(Ile) (R03656, EC 6.1.1.5). Catalysed by isoleucyl-tRNA synthetase: ileS (FTW_1264).
  L-Leucine => L-Leucyl-tRNA. ATP + L-Leucine + tRNA(Leu) <=> AMP + Diphosphate + L-Leucyl-tRNA (R03657, EC 6.1.1.4). Catalysed by leucyl-tRNA synthetase: leuS (FTW_0897).
  L-Lysine => L-Lysyl-tRNA. ATP + L-Lysine + tRNA(Lys) <=> AMP + Diphosphate + L-Lysyl-tRNA (R03658, EC 6.1.1.6). Catalysed by lysyl-tRNA synthetase, class II: lysS (FTW_1899).
  L-Methionine => L-Methionyl-tRNA. ATP + L-Methionine + tRNA(Met) <=> AMP + Diphosphate + L-Methionyl-tRNA (R03659, EC 6.1.1.10). Catalysed by methionyl-tRNA synthetase: metG (FTW_0758).
  L-Methionyl-tRNA + 10-Formyltetrahydrofolate <=> Tetrahydrofolate + N-Formylmethionyl-tRNA (R03940, EC 2.1.2.9). Catalysed by methionyl-tRNA formyltransferase: fmt (FTW_0818).
  L-Phenylalanine => L-Phenylalanyl-tRNA(Phe). ATP + L-Phenylalanine + tRNA(Phe) <=> AMP + Diphosphate + L-Phenylalanyl-tRNA(Phe) (R03660, EC 6.1.1.20). Catalysed by phenylalanyl-tRNA synthetase alpha chain: pheS (FTW_0911); phenylalanyl-tRNA synthetase beta chain: pheT (FTW_0910).
  L-Proline => L-Prolyl-tRNA(Pro). ATP + L-Proline + tRNA(Pro) <=> AMP + Diphosphate + L-Prolyl-tRNA(Pro) (R03661, EC 6.1.1.15). Catalysed by prolyl-tRNA synthetase: proS (FTW_0472).
  L-Serine => L-Seryl-tRNA(Ser). ATP + L-Serine + tRNA(Ser) <=> AMP + Diphosphate + L-Seryl-tRNA(Ser) (R03662, EC 6.1.1.11). Catalysed by seryl-tRNA synthetase: serS (FTW_1496).
  L-Threonine => L-Threonyl-tRNA(Thr). ATP + L-Threonine + tRNA(Thr) <=> AMP + Diphosphate + L-Threonyl-tRNA(Thr) (R03663, EC 6.1.1.3). Catalysed by threonyl-tRNA synthetase: thrS (FTW_0612).
  L-Tryptophan => L-Tryptophanyl-tRNA(Trp). ATP + L-Tryptophan + tRNA(Trp) <=> AMP + Diphosphate + L-Tryptophanyl-tRNA(Trp) (R03664, EC 6.1.1.2). Catalysed by tryptophanyl-tRNA synthetase: trpS (FTW_0805).
  L-Valine => L-Valyl-tRNA(Val). ATP + L-Valine + tRNA(Val) <=> AMP + Diphosphate + L-Valyl-tRNA(Val) (R03665, EC 6.1.1.9). Catalysed by valyl-tRNA synthetase: valS (FTW_1786).
  L-Aspartate => L-Aspartyl-tRNA(Asp). tRNA(Asp) + L-Aspartate + ATP <=> L-Aspartyl-tRNA(Asp) + Diphosphate + AMP (R05577, EC 6.1.1.12). Catalysed by aspartyl-tRNA synthetase: aspS (FTW_1997).
  L-Glutamate => L-Glutamyl-tRNA(Glu). tRNA(Glu) + L-Glutamate + ATP <=> L-Glutamyl-tRNA(Glu) + Diphosphate + AMP (R05578, EC 6.1.1.17). Catalysed by glutamyl-tRNA synthetase: gltX (FTW_1778).
  L-Serine => L-Seryl-tRNA(Sec). ATP + L-Serine + tRNA(Sec) <=> AMP + Diphosphate + L-Seryl-tRNA(Sec) (R08218, EC 6.1.1.11). Catalysed by seryl-tRNA synthetase: serS.

## Other genes on the map
  FTW_2028: tRNA-Lys [K14229]
  FTW_2029: tRNA-Leu [K14228]
  FTW_2030: tRNA-Leu [K14228]
  FTW_2031: tRNA-Leu [K14228]
  FTW_2032: tRNA-Leu [K14228]
  FTW_2033: tRNA-Glu [K14224]
  FTW_2034: tRNA-Gln [K14223]
  FTW_2035: tRNA-His [K14226]
  FTW_2036: tRNA-Asn [K14220]
  FTW_2037: tRNA-Ser [K14233]
  FTW_2038: tRNA-Ser [K14233]
  FTW_2039: tRNA-Ser [K14233]
  FTW_2040: tRNA-Arg [K14219]
  FTW_2041: tRNA-Arg [K14219]
  FTW_2042: tRNA-Arg [K14219]
  FTW_2043: tRNA-Ala [K14218]
  FTW_2044: tRNA-Ala [K14218]
  FTW_2045: tRNA-Ala [K14218]
  FTW_2046: tRNA-Trp [K14235]
  FTW_2047: tRNA-Cys [K14222]
  FTW_2048: tRNA-Asp [K14221]
  FTW_2049: tRNA-Gly [K14225]
  FTW_2050: tRNA-Gly [K14225]
  FTW_2051: tRNA-Gly [K14225]
  FTW_2052: tRNA-Phe [K14231]
  FTW_2053: tRNA-Met [K14230]
  FTW_2054: tRNA-Met [K14230]
  FTW_2055: tRNA-Met [K14230]
  FTW_2056: tRNA-Tyr [K14236]
  FTW_2057: tRNA-Val [K14237]
  FTW_2058: tRNA-Val [K14237]
  FTW_2059: tRNA-Val [K14237]
  FTW_2060: tRNA-Thr [K14234]
  FTW_2061: tRNA-Thr [K14234]
  FTW_2062: tRNA-Pro [K14232]
  FTW_2063: tRNA-Ile [K14227]
  FTW_2064: tRNA-Ile [K14227]
  FTW_2065: tRNA-Ile [K14227]

## Compounds on the reference map, across all species
L-Glutamate; Glycine; L-Alanine; L-Lysine; L-Aspartate; L-Arginine; L-Glutamine; L-Serine; L-Methionine; L-Tryptophan; L-Phenylalanine; L-Tyrosine; L-Cysteine; Tetrahydrofolate; L-Leucine; L-Histidine; L-Proline; L-Asparagine; L-Valine; L-Threonine; 10-Formyltetrahydrofolate; L-Isoleucine; L-Alanyl-tRNA; O-Phospho-L-serine; L-Lysyl-tRNA; L-Leucyl-tRNA; L-Arginyl-tRNA(Arg); Glutaminyl-tRNA; Glycyl-tRNA(Gly); L-Methionyl-tRNA; L-Seryl-tRNA(Ser); L-Valyl-tRNA(Val); L-Prolyl-tRNA(Pro); L-Tyrosyl-tRNA(Tyr); L-Aspartyl-tRNA(Asp); L-Glutamyl-tRNA(Glu); L-Histidyl-tRNA(His); L-Threonyl-tRNA(Thr); L-Cysteinyl-tRNA(Cys); L-Isoleucyl-tRNA(Ile); N-Formylmethionyl-tRNA; L-Asparaginyl-tRNA(Asn); L-Phenylalanyl-tRNA(Phe); L-Tryptophanyl-tRNA(Trp); L-Glutamyl-tRNA(Gln); L-Aspartyl-tRNA(Asn); L-Seryl-tRNA(Sec); L-Selenocysteinyl-tRNA(Sec); L-Pyrrolysine; O-Phosphoseryl-tRNA(Sec); O-Phosphoseryl-tRNA(Cys); L-Pyrrolysyl-tRNA(Pyl)

## Related pathways
  Alanine, aspartate and glutamate metabolism; Glycine, serine and threonine metabolism; Cysteine and methionine metabolism; Valine, leucine and isoleucine biosynthesis; Lysine biosynthesis; Arginine and proline metabolism; Tryptophan metabolism; Phenylalanine, tyrosine and tryptophan biosynthesis
